De Novo Triacylglycerol Biosynthesis TG(20:3(5Z,8Z,11Z)/15:0/20:3(8Z,11Z,14Z)) (SMP0034861, PW035763)

Organism: Homo sapiens
Category: Metabolite Pathway / Metabolic

Summary:
A triglyceride (TG, triacylglycerol, TAG, or triacylglyceride) is an ester derived from glycerol and three fatty acids. Triglycerides are the main constituents of body fat in humans and other animals, as well as vegetable fat. They are also present in the blood to enable the bidirectional transference of adipose fat and blood glucose from the liver, and are a major component of human skin oils. (Wikipedia) De novo biosynthesis of triglycerides is also known as the phosphatidic acid pathway, and it is mainly associated with the liver and adipose tissue. All membrane-localized enzymes are coloured dark green in the image. First, dihydroxyacetone phosphate (or glycerone phosphate) from glycolysis is used by the cytosolic enzyme glycerol-3-phosphate dehydrogenase [NAD(+)] to synthesize sn-glycerol 3-phosphate. Second, the mitochondrial outer membrane enzyme glycerol-3-phosphate acyltransferase esterifies an acyl-group to the sn-1 position of sn-glycerol 3-phosphate to form 1-acyl-sn-glycerol 3-phosphate (lysophosphatidic acid or LPA). The next three steps are localized to the endoplasmic reticulum membrane. The enzyme 1-acyl-sn-glycerol-3-phosphate acyltransferase converts LPA into phosphatidic acid (1,2-diacyl-sn-glycerol 3-phosphate) by esterifying an acyl-group to the sn-2 position of the glycerol backbone. Next, magnesium-dependent phosphatidate phosphatase catalyzes the conversion of phosphatidic acid into diacylglycerol. Last, the enzyme diacylglycerol O-acyltransferase synthesizes triacylglycerol from diacylglycerol and a fatty acyl-CoA.

Reactions:
1. NADH + Dihydroxyacetone phosphate + Hydrogen Ion => NAD + Glycerol 3-phosphate; catalysed by Glycerol-3-phosphate dehydrogenase [NAD(+)], cytoplasmic (GPD1)
2. Meadoyl-CoA + Glycerol 3-phosphate => Coenzyme A + LPA(20:3(5Z,8Z,11Z)/0:0); catalysed by Glycerol-3-phosphate acyltransferase 1, mitochondrial (GPAM)
3. Pentadecanoyl-CoA + LPA(20:3(5Z,8Z,11Z)/0:0) => Coenzyme A + PA(20:3(5Z,8Z,11Z)/15:0); catalysed by 1-acyl-sn-glycerol-3-phosphate acyltransferase alpha (AGPAT1)
4. Water + PA(20:3(5Z,8Z,11Z)/15:0) => DG(20:3(5Z,8Z,11Z)/15:0/0:0) + Phosphate; catalysed by Phosphatidate phosphatase LPIN1 (LPIN1)
5. DG(20:3(5Z,8Z,11Z)/15:0/0:0) + Dihomo-gamma-Linolenoyl-CoA => TG(20:3(5Z,8Z,11Z)/15:0/20:3(8Z,11Z,14Z)) + Coenzyme A; catalysed by Diacylglycerol O-acyltransferase 1 (DGAT1)

Linked pathways:
Glycolysis via Dihydroxyacetone phosphate

Proteins:
Glycerol-3-phosphate acyltransferase 1, mitochondrial (GPAM, Q9HCL2); Glycerol-3-phosphate dehydrogenase [NAD(+)], cytoplasmic (GPD1, P21695); 1-acyl-sn-glycerol-3-phosphate acyltransferase alpha (AGPAT1, Q99943); Diacylglycerol O-acyltransferase 1 (DGAT1, O75907); Phosphatidate phosphatase LPIN1 (LPIN1, Q14693)

Metabolites:
Coenzyme A; DG(20:3(5Z,8Z,11Z)/15:0/0:0); Dihomo-gamma-Linolenoyl-CoA; Dihydroxyacetone phosphate; Glycerol 3-phosphate; Hydrogen Ion; LPA(20:3(5Z,8Z,11Z)/0:0); Meadoyl-CoA; NAD; NADH; PA(20:3(5Z,8Z,11Z)/15:0); Pentadecanoyl-CoA; Phosphate; TG(20:3(5Z,8Z,11Z)/15:0/20:3(8Z,11Z,14Z)); Water

References:
PMID 18238778, PMID 21873652, PMID 16214399, PMID 8944226, PMID 24549054, PMID 7772607, PMID 14702039, PMID 17974005